One subsystem of Phycisphaera-mikurensis (paromita98/RECONSTRUCTION-OF-GENOME-SCALE-METABOLIC-MODEL), a genome-scale metabolic model of Phycisphaera mikurensis: 3 reactions and 1 gene.

1. 3-oxoadipate:NAD+ oxidoreductase, EC 1.3.1.32
   H+ + NADH + Maleylacetate → NAD + 3-Oxoadipate  (cytosol)
   Genes: NC_017080_1_3040676_3042100
   KEGG R02988; MetaNetX MNXR107871

2. 3-oxoadipate:NADP+ oxidoreductase, EC 1.3.1.32
   H+ + NADPH + Maleylacetate → NADP + 3-Oxoadipate  (cytosol)
   Genes: NC_017080_1_3040676_3042100
   KEGG R02989; MetaNetX MNXR107872

3. maleylacetate reductase, EC 1.3.1.32
   H+ + NADH + 5-Methylmaleylacetate → NAD + 2-Methyl-3-oxoadipate  (cytosol)
   Genes: NC_017080_1_3040676_3042100

Subsystem: 4-nitrophenol degradation II